Pyruvate metabolism in Escherichia coli MP020980 1
Subsystem of AGORA2 Escherichia coli MP020980 1, a genome-scale metabolic model of Escherichia coli MP020980 1, version 2.01. It holds 34 reactions and 69 genes.

reaction | equation | compartment | EC | gene rule | PMID
3SCITMCOAHL: L-Citramalyl-CoA hydro-lyase | (3S)-citramalyl-CoA(5-) <=> H2O + itaconyl-CoA(5-) | cytosol | - | ECMP0209801_RS24045 | -
AACGLYDH: aldehyde dehydrogenase (aminoacetaldehyde, nad[c]) | Aminoacetaldehyde + H2O + NAD+ <=> Glycine + 2 H+ + NADH | cytosol | 1.2.1.3 | WP_001075711.1 or WP_000153502.1 or WP_000115944.1 or WP_000183978.1 | -
ACTNR: (R)-Acetoin racemase | (R)-Acetoin <=> (S)-Acetoin | cytosol | - | WP_000816280.1 or ECMP0209801_RS21445 | -
AKGS: 2-Oxogluterate synthase | CO2 + NADH + Succinyl-CoA => 2-Oxoglutarate + CoA + NAD+ | cytosol | 1.2.4.2, 1.8.1.4, 2.3.1.61 | ECMP0209801_RS15810 or ECMP0209801_RS15815 | -
ALCD19: alcohol dehydrogenase (glycerol) | D-Glyceraldehyde + H+ + NADH <=> Glycerol + NAD+ | cytosol | 1.1.1.1 | (ECMP0209801_RS27265 or ECMP0209801_RS09820 or WP_000737352.1 or ECMP0209801_RS23530 or ECMP0209801_RS04730 or ECMP0209801_RS10915 or WP_000855625.1) or WP_001058807.1 | -
ALCD22_L: Alcohol Dehydrogenase (L-Lactaldehyde) | (S)-lactaldehyde + NAD+ => H+ + methylglyoxal + NADH | cytosol | 1.1.1.21, 1.1.1.6 | WP_001058807.1 | -
ALCD4: alcohol dehydrogenase (butanol) | butanol + NAD+ <=> Butanal + H+ + NADH | cytosol | 1.1.1.- | unknown gene and ECMP0209801_RS01990 | -
GLYOX: Hydroxyacylglutathione Hydrolase | H2O + (R)-S-lactoylglutathionate(1-) => Reduced glutathione + H+ + D-lactate | cytosol | 3.1.2.6 | ECMP0209801_RS03895 or WP_001402035.1 | -
D_LACD: D-Lactate dehydrogenase irreversible | 2 Ferricytochrome c + D-lactate => 2 Ferrocytochrome C + 2 H+ + Pyruvate | cytosol | 1.1.2.4, 1.1.2.5 | WP_001383375.1 or ECMP0209801_RS10425 or ECMP0209801_RS14280 | -
HOHPL: 4-hydroxy-2-oxohexanoate pyruvate-lyase (propanal-forming) | Propanal + Pyruvate <=> 4-Hydroxy-2-oxohexanoate | cytosol | - | WP_001013499.1 or ECMP0209801_RS19865 | -
LDH_D: D-Lactate Dehydrogenase | D-lactate + NAD+ <=> H+ + NADH + Pyruvate | cytosol | 1.1.1.28 | (ECMP0209801_RS14280 or ECMP0209801_RS10425 or WP_001383375.1) or (ECMP0209801_RS10425 or ECMP0209801_RS14280 or WP_001383375.1) | -
PFL: pyruvate formate lyase | CoA + Pyruvate => Acetyl-CoA + Formate | cytosol | 2.3.1.54 | (ECMP0209801_RS06660 or ECMP0209801_RS25440 or ECMP0209801_RS19740 or ECMP0209801_RS28725) or (ECMP0209801_RS25445 or ECMP0209801_RS06665 or ECMP0209801_RS07065) | -
ACALD: acetaldehyde dehydrogenase (acetylating) | Acetaldehyde + CoA + NAD+ <=> Acetyl-CoA + H+ + NADH | cytosol | 1.2.1.10 | ECMP0209801_RS16175 or ECMP0209801_RS09820 or WP_000044314.1 | -
ACCOACL: Acetyl-CoA:carbon-dioxide ligase (ADP-forming) | Acetyl-CoA + Carboxybiotin-carboxyl-carrier protein => Holocarboxylase (biotin covalent bound to Lys residue of apoC) + Malonyl-CoA | cytosol | 6.4.1.2 | ECMP0209801_RS15190 and ECMP0209801_RS03550 | -
POR4: Pyruvate-flavodoxin oxidoreductase (EC 1.2.7.-) | Acetyl-CoA + CO2 + Reduced ferredoxin <=> CoA + Oxidized ferredoxin + H+ + Pyruvate | cytosol | 1.2.7.1 | ECMP0209801_RS10410 | -
POX: pyruvate oxidase | H2O + Pyruvate + Ubiquinone-8 => Acetate + CO2 + Ubiquinol-8 | cytosol | 1.2.2.2 | ECMP0209801_RS06905 | -
ACKr: acetate kinase | Acetate + ATP <=> Acetyl phosphate + ADP | cytosol | 2.7.2.1 | (WP_000095707.1 or ECMP0209801_RS15090 or ECMP0209801_RS19745) or (ECMP0209801_RS19745 or WP_001297162.1) | -
ACYP_2: acylphosphatase (2) | Acetyl phosphate + H2O => Acetate + H+ + phosphate | cytosol | 3.6.1.7 | ECMP0209801_RS07655 | -
PPIACPT: Pyrophosphate:acetate phosphotransferase | Acetate + Diphosphate => Acetyl phosphate + phosphate | cytosol | - | WP_000661649.1 or WP_000855355.1 or ECMP0209801_RS05445 or ECMP0209801_RS04695 or WP_001461470.1 | -
PTAr: phosphotransacetylase | Acetyl-CoA + phosphate <=> Acetyl phosphate + CoA | cytosol | 2.3.1.8 | WP_001402368.1 or WP_001665590.1 or ECMP0209801_RS15095 | -
PYROX: pyruvate oxidase | H+ + O2 + phosphate + Pyruvate => Acetyl phosphate + CO2 + Hydrogen peroxide | cytosol | 1.2.3.3 | WP_000815352.1 | -
FHL: Formate-hydrogen lyase | Formate + H+ => CO2 + Hydrogen | cytosol | 1.2.1.2, 1.12.1.2 | - | -
LDH_D2: D-lactate dehydrogenase | D-lactate + Ubiquinone-8 => Pyruvate + Ubiquinol-8 | cytosol | 1.1.2.4 | WP_001383375.1 or ECMP0209801_RS10425 or ECMP0209801_RS14280 | -
LCADi: Lactaldehyde Dehydrogenase | H2O + (S)-lactaldehyde + NAD+ => 2 H+ + L-lactate + NADH | cytosol | 1.2.1.22 | ECMP0209801_RS23525 or ECMP0209801_RS10575 | -
LACL: S lactate acetaldehyde lyase formate forming | L-lactate => Acetaldehyde + Formate | cytosol | - | ECMP0209801_RS02510 | -
L_LACD: L-Lactate dehydrogenase, irreversible | 2 Ferricytochrome c + L-lactate => 2 Ferrocytochrome C + 2 H+ + Pyruvate | cytosol | - | ECMP0209801_RS23605 | -
L_LACD2: L-Lactate dehydrogenase (ubiquinone) | L-lactate + Ubiquinone-8 => Pyruvate + Ubiquinol-8 | cytosol | 1.1.2.3 | ECMP0209801_RS23605 | -
L_LACD3: L-Lactate dehydrogenase (menaquinone) | L-lactate + Menaquinone 8 => Menaquinol 8 + Pyruvate | cytosol | 1.1.2.3 | ECMP0209801_RS23605 | -
LCAR2: Lactaldehyde reductase (glycolaldehyde) | glycolaldehyde + H+ + NADH <=> 1,2-Ethanediol + NAD+ | cytosol | - | WP_001402508.1 or ECMP0209801_RS17830 | -
ME2: Malic Enzyme (NADP) | L-malate + NADP+ => CO2 + NADPH + Pyruvate | cytosol | 1.1.1.40 | ECMP0209801_RS16215 or WP_000342642.1 | -
DHAPT: Dihydroxyacetone phosphotransferase | glycerone + Phosphoenolpyruvate => Dihydroxyacetone phosphate + Pyruvate | cytosol | 2.7.1.121 | ECMP0209801_RS09300 or ECMP0209801_RS09300 or ECMP0209801_RS09300 or ECMP0209801_RS09305 or ECMP0209801_RS09300 or ECMP0209801_RS09310 | -
MGSA: Methylglyoxal Synthase | Dihydroxyacetone phosphate => methylglyoxal + phosphate | cytosol | 4.2.3.3 | WP_000424181.1 or ECMP0209801_RS07625 | -
PPC: phosphoenolpyruvate carboxylase | CO2 + H2O + Phosphoenolpyruvate => H+ + Oxaloacetate + phosphate | cytosol | 4.1.1.31 | WP_001005579.1 or ECMP0209801_RS25465 | -
PPIOAACL: Pyrophosphate:oxaloacetate carboxy-lyase (transphosphorylating) | Oxaloacetate + Diphosphate => CO2 + Phosphoenolpyruvate + phosphate | cytosol | - | ECMP0209801_RS18635 or WP_000122080.1 | -

Genes: ECMP0209801_RS24045, WP_001075711.1, WP_000153502.1, WP_000115944.1, WP_000183978.1, ECMP0209801_RS16175, ECMP0209801_RS09820, WP_000044314.1, ECMP0209801_RS15190, ECMP0209801_RS03550, WP_000095707.1, ECMP0209801_RS15090, ECMP0209801_RS19745, WP_001297162.1, WP_000816280.1, ECMP0209801_RS21445, ECMP0209801_RS07655, ECMP0209801_RS15810, ECMP0209801_RS15815, ECMP0209801_RS27265, WP_000737352.1, ECMP0209801_RS23530, ECMP0209801_RS04730, ECMP0209801_RS10915, WP_000855625.1, WP_001058807.1, ECMP0209801_RS01990, ECMP0209801_RS09300, ECMP0209801_RS09305, ECMP0209801_RS09310, WP_001383375.1, ECMP0209801_RS10425, ECMP0209801_RS14280, ECMP0209801_RS03895, WP_001402035.1, WP_001013499.1, ECMP0209801_RS19865, ECMP0209801_RS02510, ECMP0209801_RS23525, ECMP0209801_RS10575, WP_001402508.1, ECMP0209801_RS17830, ECMP0209801_RS23605, ECMP0209801_RS16215, WP_000342642.1, WP_000424181.1, ECMP0209801_RS07625, ECMP0209801_RS06660, ECMP0209801_RS25440, ECMP0209801_RS19740, ECMP0209801_RS28725, ECMP0209801_RS25445, ECMP0209801_RS06665, ECMP0209801_RS07065, ECMP0209801_RS10410, ECMP0209801_RS06905, WP_001005579.1, ECMP0209801_RS25465, WP_000661649.1, WP_000855355.1, ECMP0209801_RS05445, ECMP0209801_RS04695, WP_001461470.1, ECMP0209801_RS18635, WP_000122080.1, WP_001402368.1, WP_001665590.1, ECMP0209801_RS15095, WP_000815352.1